iMK_draft05 (jdtibochab/sensitivityAnalysis): Pyrimidine metabolism
Organism: an organism or community that the file does not name
8 reactions and 10 genes.
The model file names no subsystems; reactions are grouped by the subsystem or pathway that their identifiers have in BiGG, VMH, KEGG or MetaCyc, so a group may be only a fragment of its pathway.

1. Aspartate carbamoyltransferase, cytosol, EC 2.1.3.2
   Carbamoyl phosphate + L-Aspartate => N-Carbamoyl-L-aspartate + Phosphate  (cytosol)
   Genes: CylT011735-RA or CylT025259-RA

2. Hydrogen-carbonate:L-glutamine amido-ligase, mitochondria, EC 6.3.5.5
   2 ATP C10H12N5O13P3 + Bicarbonate + H2O + L-Glutamine => 2 ADP C10H12N5O10P2 + Carbamoyl phosphate + 2 H+ + L-Glutamate + Phosphate  (mitochondria)
   Genes: CylT013064-RA

3. Aspartate carbamoyltransferase, mitochondria, EC 2.1.3.2
   Carbamoyl phosphate + L-Aspartate => Phosphate + N-Carbamoyl-L-aspartate  (mitochondria)
   Genes: CylT011735-RA or CylT025259-RA

4. ATP:UDP phosphotransferase, mitochondria, EC 2.7.4.6
   ATP C10H12N5O13P3 + UDP => ADP C10H12N5O10P2 + UTP  (mitochondria)
   Genes: CylT002234-RA or CylT004545-RA or CylT007589-RA or CylT011031-RA or CylT013659-RA or CylT018575-RA or CylT019465-RA

5. ATP:CDP phosphotransferase, mitochondria, EC 2.7.4.6
   ATP C10H12N5O13P3 + CDP => ADP C10H12N5O10P2 + CTP  (mitochondria)
   Genes: CylT002234-RA or CylT004545-RA or CylT007589-RA or CylT011031-RA or CylT013659-RA or CylT018575-RA or CylT019465-RA

6. ATP:dTDP phosphotransferase, mitochondria, EC 2.7.4.6
   ATP C10H12N5O13P3 + DTDP => ADP C10H12N5O10P2 + DTTP  (mitochondria)
   Genes: CylT002234-RA or CylT004545-RA or CylT007589-RA or CylT011031-RA or CylT013659-RA or CylT018575-RA or CylT019465-RA

7. ATP:dUDP phosphotransferase, mitochondria, EC 2.7.4.6
   ATP C10H12N5O13P3 + DUDP => ADP C10H12N5O10P2 + DUTP  (mitochondria)
   Genes: CylT002234-RA or CylT004545-RA or CylT007589-RA or CylT011031-RA or CylT013659-RA or CylT018575-RA or CylT019465-RA

8. ATP:dCDP phosphotransferase, mitochondria, EC 2.7.4.6
   ATP C10H12N5O13P3 + DCDP => ADP C10H12N5O10P2 + DCTP  (mitochondria)
   Genes: CylT002234-RA or CylT004545-RA or CylT007589-RA or CylT011031-RA or CylT013659-RA or CylT018575-RA or CylT019465-RA

Genes: CylT011735-RA, CylT025259-RA, CylT013064-RA, CylT002234-RA, CylT004545-RA, CylT007589-RA, CylT011031-RA, CylT013659-RA, CylT018575-RA, CylT019465-RA